# Cardiolipin Biosynthesis CL(8:0/11:0/i-12:0/15:0) (SMP0228591)

Organism: Homo sapiens
Category: Metabolite Pathway / Metabolic

## Reactions among these elements
1. Dihydroxyacetone phosphate + NADH => Glycerol 3-phosphate + NAD; catalysed by Glycerol-3-phosphate dehydrogenase [NAD(+)], cytoplasmic (GPD1)
2. Octanoyl-CoA + Glycerol 3-phosphate => Coenzyme A + LysoPA(8:0/0:0); catalysed by Glycerol-3-phosphate acyltransferase (GPAM)

## Proteins
Glycerol-3-phosphate dehydrogenase [NAD(+)], cytoplasmic (GPD1, P21695); 1-Acyl-sn-glycerol-3-phosphate acyltransferase epsilon (AGPAT5, Q9NUQ2); Phosphatidate cytidylyltransferase 2 (CDS2, O95674); CDP-diacylglycerol--glycerol-3-phosphate 3-phosphatidyltransferase, mitochondrial (PGS1, Q32NB8); Phosphatidylglycerophosphatase and protein-tyrosine phosphatase 1 (PTPMT1, Q8WUK0); Cardiolipin synthase (CRLS1, Q9UJA2); Glycerol-3-phosphate acyltransferase

## Genes in the diagram
GPAM

## Metabolites
Coenzyme A; Cytidine monophosphate; Cytidine triphosphate; Dihydroxyacetone phosphate; Glycerol 3-phosphate; Hydrogen Ion; LysoPA(8:0/0:0); NAD; NADH; Octanoyl-CoA; PG(16:0/16:0); Phosphate; Pyrophosphate; Undecanoyl-CoA; Water

## Description
Cardiolipin (CL) is an important component of the inner mitochondrial membrane where it constitutes about 20% of the total lipid composition. It is essential for the optimal function of numerous enzymes that are involved in mitochondrial energy metabolism (Wikipedia). Cardiolipin biosynthesis occurs mainly in the mitochondria, but there also exists an alternative synthesis route for CDP-diacylglycerol that takes place in the endoplasmic reticulum. This second route may supplement this pathway. All membrane-localized enzymes are coloured dark green in the image. First, dihydroxyacetone phosphate (or glycerone phosphate) from glycolysis is used by the cytosolic enzyme glycerol-3-phosphate dehydrogenase [NAD(+)] to synthesize sn-glycerol 3-phosphate. Second, the mitochondrial outer membrane enzyme glycerol-3-phosphate acyltransferase esterifies an acyl-group to the sn-1 position of sn-glycerol 3-phosphate to form 1-acyl-sn-glycerol 3-phosphate (lysophosphatidic acid or LPA). Third, the enzyme 1-acyl-sn-glycerol-3-phosphate acyltransferase converts LPA into phosphatidic acid (PA or 1,2-diacyl-sn-glycerol 3-phosphate) by esterifying an acyl-group to the sn-2 position of the glycerol backbone. PA is then transferred to the inner mitochondrial membrane to continue cardiolipin synthesis. Fourth, magnesium-dependent phosphatidate cytidylyltransferase catalyzes the conversion of PA into CDP-diacylglycerol. Fifth, CDP-diacylglycerol--glycerol-3-phosphate 3-phosphatidyltransferase synthesizes phosphatidylglycerophosphate (PGP). Sixth, phosphatidylglycerophosphatase and protein-tyrosine phosphatase dephosphorylates PGP to form phosphatidylglycerol (PG). Last, cardiolipin synthase catalyzes the synthesis of cardiolipin by transferring a phosphatidyl group from a second CDP-diacylglycerol to PG. It requires a divalent metal cation cofactor.

## References
PMID 16678169, PMID 21173190, PMID 22409430, PMID 16460752, PMID 24549054, PMID 7772607, PMID 14702039, PMID 17974005